# Taurine and hypotaurine metabolism - Burkholderia sp. CCGE1001
KEGG pathway bug00430
Organism: Burkholderia sp. CCGE1001 (Prokaryotes > Bacteria > Betaproteobacteria > Burkholderia)
Genes are placed on KEGG's reference pathway by orthology. The organism may not use every step.
Class: Metabolism > Metabolism of other amino acids

Phosphate acetyltransferase-acetate kinase pathway, acetyl-CoA => acetate (module M00579, complete in this genome)
1. Acetyl-CoA <=> Acetyl phosphate. Acetyl-CoA + Orthophosphate <=> CoA + Acetyl phosphate (R00230, EC 2.3.1.8). Catalysed by phosphate acetyltransferase: BC1001_5853.
2. Acetyl phosphate <=> Acetate. ATP + Acetate <=> ADP + Acetyl phosphate (R00315, EC 2.7.2.1). Catalysed by acetate kinase: BC1001_3625.

Further reactions
- L-Glutamate => 2-Oxoglutarate. L-Glutamate + NAD+ + H2O <=> 2-Oxoglutarate + Ammonia + NADH + H+ (R00243, EC 1.4.1.2). Catalysed by glutamate dehydrogenase: BC1001_4147.
- Taurine => 5-L-Glutamyl-taurine. (5-L-Glutamyl)-peptide + Taurine <=> Peptide + 5-L-Glutamyl-taurine (R01687, EC 2.3.2.2). Catalysed by gamma-glutamyltranspeptidase / glutathione hydrolase: BC1001_2472, BC1001_2961, BC1001_4306.
- L-Alanine <=> Pyruvate. L-Alanine + NAD+ + H2O <=> Pyruvate + Ammonia + NADH + H+ (R00396, EC 1.4.1.1). Catalysed by alanine dehydrogenase: BC1001_5413.

Modules complete in this genome
- Phosphate acetyltransferase-acetate kinase pathway, acetyl-CoA => acetate (M00579)
